SRR9274984.asm1 (Gibbons-Lab/2021_microbiome_course_data): Methionine Metabolism
Organism: an organism or community that the file does not name
29 reactions and 20 genes.
The model file names no subsystems; reactions are grouped by the subsystem or pathway that their identifiers have in BiGG, VMH, KEGG or MetaCyc, so a group may be only a fragment of its pathway.

reaction | equation | compartment | EC | gene rule | PMID
Acireductone dioxygenase | 1,2-Dihydroxy-5-(methylthio)pent-1-en-3-one + O2 -> 4-Methylthio-2-oxobutanoate + Formate + H+ | cytosol | 1.13.11.54 | - | -
Methionine transaminase | 4-Methylthio-2-oxobutanoate + L-Glutamate <-> 2-Oxoglutarate + H+ + L-Methionine | cytosol | 2.6.1.5, 2.6.1.57 | k141_41_70 | -
Methionine adenosyltransferase | ATP + H2O + L-Methionine -> S-Adenosyl-L-methionine + Phosphate + Diphosphate | cytosol | 2.5.1.6 | k141_53_47 | -
Cytosine 5 methyltransferase | S-Adenosyl-L-methionine + Cytosine <-> 5-Methylcytosine + S-Adenosyl-L-homocysteine + H+ | cytosol | 2.1.1.37 | k141_61_4 or k141_92_5 | -
S-adenosylhomocysteine nucleosidase | S-Adenosyl-L-homocysteine + H2O -> Adenine + S-Ribosyl-L-homocysteine | cytosol | 3.2.2.9 | k141_42_3 or k141_75_38 | -
S-ribosylhomocysteine cleavage enzyme | S-Ribosyl-L-homocysteine -> 4,5-dihydroxy-2,3-pentanedione + L-Homocysteine | cytosol | 4.4.1.21 | k141_42_7 | -
Adenosylhomocysteinase | S-Adenosyl-L-homocysteine + H2O <-> Adenosine + L-Homocysteine | cytosol | 3.3.1.1 | k141_54_17 | -
Cystathionine beta synthase | L-Homocysteine + L-Serine -> L-Cystathionine + H2O | cytosol | 4.2.1.22 | k141_42_11 | -
Cystathionine g lyase | L-Cystathionine + H2O -> 2-Oxobutanoate + L-Cysteine + Ammonium | cytosol | 4.4.1.1 | k141_28_37 or k141_42_10 | -
Metb1 (rev) | O Acetyl L homoserine + L-Cysteine <-> Acetate + L-Cystathionine + H+ | cytosol | 2.5.1.48 | k141_28_37 | -
HCYSS2 | Acetate + H+ + L-Homocysteine + Sulfite + Oxidized thioredoxin -> O Acetyl L homoserine + Reduced thioredoxin + Thiosulfate | cytosol | - | k141_92_42 | -
O acetylhomoserine  thiol  lyase | O Acetyl L homoserine + Methanethiol -> Acetate + H+ + L-Methionine | cytosol | 2.5.1.49 | k141_92_42 | -
Methionine g lyase | H2O + L-Methionine -> 2-Oxobutanoate + Methanethiol + Ammonium | cytosol | 4.4.1.11 | k141_28_37 or k141_42_10 or k141_77_48 | -
Methionine oxidation 2 (spontaneous) | Hydrogen peroxide + L-Methionine -> H2O + L-methionine-R-sulfoxide | cytosol | - | none (spontaneous) | -
L-methionine-R-sulfoxide reductase | L-methionine-R-sulfoxide + Reduced thioredoxin -> H2O + L-Methionine + Oxidized thioredoxin | cytosol | 1.8.4.14 | k141_32_52 | -
MS_1 | L-Homocysteine + 5 Methyltetrahydropteroyltri L glutamate C25H36N8O12 <-> Tetrahydropteroyltri L glutamate C24H34N8O12 + L-Methionine | cytosol | - | k141_46_8 | -
O acetylhomoserine  thiol  lyase | O Acetyl L homoserine + Hydrogen sulfide -> Acetate + H+ + L-Homocysteine | cytosol | 2.5.1.49 | k141_28_37 or k141_42_10 or k141_92_42 | -
Homocysteine S-methyltransferase | S-Adenosyl-L-methionine + L-Homocysteine -> S-Adenosyl-L-homocysteine + H+ + L-Methionine | cytosol | 2.1.1.10 | k141_1_16 | -
Homocysteine Methyltransferase | L-Homocysteine + S-Methyl-L-methionine -> H+ + 2 L-Methionine | cytosol | 2.1.1.10 | - | -
Methionine synthase | 5-Methyltetrahydrofolate + L-Homocysteine -> H+ + L-Methionine + 5,6,7,8-Tetrahydrofolate | cytosol | 2.1.1.13 | k141_21_6 | -
5 methyltetrahydropteroyltriglutamate homocysteine S methyltransferase | L-Homocysteine + 5 Methyltetrahydropteroyltri L glutamate C25H36N8O12 -> Tetrahydropteroyltri L glutamate C24H34N8O12 + L-Methionine | cytosol | 2.1.1.14 | k141_21_6 | -
O succinylhomoserine lyase  H2S | Hydrogen sulfide + O-Succinyl-L-homoserine <-> L-Homocysteine + Succinate + H+ | cytosol | 2.5.1.-, 2.5.1.48 | k141_28_37 or k141_42_10 | -
O-succinylhomoserine lyase (H2S) | Hydrogen sulfide + O-Succinyl-L-homoserine <-> H+ + L-Homocysteine + Succinate | cytosol | 2.5.1.-, 2.5.1.48 | k141_28_37 or k141_92_42 | -
L-methionine-S-oxide reductase | L-Methionine Sulfoxide + Reduced thioredoxin -> H2O + L-Methionine + Oxidized thioredoxin | cytosol | 1.8.4.13, 1.8.4.14 | k141_32_52 | -
Cystathionine b-lyase | L-Cystathionine + H2O -> L-Homocysteine + Ammonium + Pyruvate | cytosol | 4.4.1.8 | k141_102_10 or k141_13_23 or k141_28_37 | -
O-succinylhomoserine lyase (L-cysteine) | L-Cysteine + O-Succinyl-L-homoserine -> L-Cystathionine + H+ + Succinate | cytosol | 2.5.1.48 | k141_28_37 or k141_42_10 or k141_92_42 | -
Homoserine O trans acetylase | Acetyl-CoA + L-Homoserine -> O Acetyl L homoserine + CoA | cytosol | 2.3.1.31 | k141_75_90 or k141_92_42 | -
Homoserine O-succinyltransferase | L-Homoserine + Succinyl-CoA -> CoA + O-Succinyl-L-homoserine | cytosol | 2.3.1.46 | k141_75_90 | -
O succinylhomoserine lyase  elimination   reversible | H2O + O-Succinyl-L-homoserine -> 2-Oxobutanoate + H+ + Ammonium + Succinate | cytosol | 2.5.1.48, 4.2.99.9 | k141_28_37 or k141_42_10 | -